Organism: Mus musculus
Category: Metabolite Pathway / Metabolic

Summary:
A triglyceride (TG, triacylglycerol, TAG, or triacylglyceride) is an ester derived from glycerol and three fatty acids. Triglycerides are the main constituents of body fat in humans and other animals, as well as vegetable fat. They are also present in the blood to enable the bidirectional transference of adipose fat and blood glucose from the liver, and are a major component of human skin oils. (Wikipedia) De novo biosynthesis of triglycerides is also known as the phosphatidic acid pathway, and it is mainly associated with the liver and adipose tissue. All membrane-localized enzymes are coloured dark green in the image. First, dihydroxyacetone phosphate (or glycerone phosphate) from glycolysis is used by the cytosolic enzyme glycerol-3-phosphate dehydrogenase [NAD(+)] to synthesize sn-glycerol 3-phosphate. Second, the mitochondrial outer membrane enzyme glycerol-3-phosphate acyltransferase esterifies an acyl-group to the sn-1 position of sn-glycerol 3-phosphate to form 1-acyl-sn-glycerol 3-phosphate (lysophosphatidic acid or LPA). The next three steps are localized to the endoplasmic reticulum membrane. The enzyme 1-acyl-sn-glycerol-3-phosphate acyltransferase converts LPA into phosphatidic acid (1,2-diacyl-sn-glycerol 3-phosphate) by esterifying an acyl-group to the sn-2 position of the glycerol backbone. Next, magnesium-dependent phosphatidate phosphatase catalyzes the conversion of phosphatidic acid into diacylglycerol. Last, the enzyme diacylglycerol O-acyltransferase synthesizes triacylglycerol from diacylglycerol and a fatty acyl-CoA.

Reactions among these elements:
1. Dihydroxyacetone phosphate + NADH => Glycerol 3-phosphate + NAD; catalyst: Glycerol-3-phosphate dehydrogenase [NAD(+)], cytoplasmic (Gpd1)
2. Docosanoyl-CoA + Glycerol 3-phosphate => Coenzyme A + LysoPA(22:0/0:0); catalyst: Glycerol-3-phosphate acyltransferase (Gpam)
3. LysoPA(22:0/0:0) + Pentadecanoyl-CoA => Coenzyme A + PA(22:0/15:0); catalyst: 1-Acyl-sn-glycerol-3-phosphate acyltransferase (Agpat2)
4. PA(22:0/15:0) + Water => DG(22:0/15:0/0:0) + Phosphate; catalyst: Phosphatidate phosphatase (Lpin1)
5. DG(22:0/15:0/0:0) + cis-Vaccenoyl-CoA => TG(22:0/15:0/18:1(11Z)) + Coenzyme A; catalyst: Diacylglycerol O-acyltransferase

Proteins:
Glycerol-3-phosphate dehydrogenase [NAD(+)], cytoplasmic (Gpd1, P13707); Glycerol-3-phosphate dehydrogenase [NAD(+)], cytoplasmic (Gpd1, Q5DTS5); Glycerol-3-phosphate acyltransferase; 1-acyl-sn-glycerol-3-phosphate acyltransferase

Genes in the diagram:
Gpam, Agpat1, Lpin1, Dgat1

Metabolites:
cis-Vaccenoyl-CoA; Coenzyme A; DG(22:0/15:0/0:0); Dihydroxyacetone phosphate; Docosanoyl-CoA; Glycerol 3-phosphate; Hydrogen Ion; LysoPA(22:0/0:0); NAD; NADH; PA(22:0/15:0); Pentadecanoyl-CoA; Phosphate; TG(22:0/15:0/18:1(11Z)); Water

References:
PMID 3027100, PMID 3755721, PMID 3015943, PMID 1721057, PMID 16682971, PMID 16141072, PMID 9299423, PMID 14656967, PMID 15367102, PMID 11792863, PMID 11138012, PMID 9789033

Pathway: De Novo Triacylglycerol Biosynthesis TG(22:0/15:0/18:1(11Z)) (SMP0133906)